A KEGG organism pathway
Organism: Bacillus subtilis subsp. subtilis JH642 (Prokaryotes > Bacteria > Bacilli > Bacillus)
Derived from the reference map by orthology, which does not show that the pathway is active here.

Reactions:
  2-Oxo-3-hydroxy-4-phosphobutanoate <=> O-Phospho-4-hydroxy-L-threonine. O-Phospho-4-hydroxy-L-threonine + 2-Oxoglutarate <=> 2-Oxo-3-hydroxy-4-phosphobutanoate + L-Glutamate (R05085, EC 2.6.1.52). Catalysed by phosphoserine aminotransferase: serC (BSUA_01099).
  D-Ribose 5-phosphate + D-Glyceraldehyde 3-phosphate + L-Glutamine => Pyridoxal phosphate. D-Ribose 5-phosphate + D-Glyceraldehyde 3-phosphate + L-Glutamine <=> Pyridoxal phosphate + L-Glutamate + 3 H2O + Orthophosphate (R10089, EC 4.3.3.6). Catalysed by pyridoxal 5'-phosphate synthase pdxS subunit: pdxS (BSUA_00016); pyridoxal 5'-phosphate synthase pdxT subunit: pdxT (BSUA_00017).
  O-Phospho-4-hydroxy-L-threonine => 4-Hydroxy-L-threonine. O-Phospho-4-hydroxy-L-threonine + H2O <=> 4-Hydroxy-L-threonine + Orthophosphate (R05086, EC 4.2.3.1). Catalysed by threonine synthase: thrC (BSUA_03443).
  Pyridoxal => Pyridoxal phosphate. ATP + Pyridoxal <=> ADP + Pyridoxal phosphate (R00174, EC 2.7.1.35). Catalysed by pyridoxine kinase: pdxK (BSUA_04038).
  Pyridoxine => Pyridoxine phosphate. ATP + Pyridoxine <=> ADP + Pyridoxine phosphate (R01909, EC 2.7.1.35). Catalysed by pyridoxine kinase: pdxK.
  Pyridoxamine => Pyridoxamine phosphate. ATP + Pyridoxamine <=> ADP + Pyridoxamine phosphate (R02493, EC 2.7.1.35). Catalysed by pyridoxine kinase: pdxK.

This pathway is Vitamin B6 metabolism - Bacillus subtilis subsp. subtilis JH642.
KEGG pathway bsul00750
Class: Metabolism > Metabolism of cofactors and vitamins

Modules complete in this genome:
  Pyridoxal phosphate biosynthesis, R5P + glyceraldehyde-3P + glutamine => pyridoxal-P (M00916)
